KBase model GCF_000185805.1: Nicotinate and nicotinamide metabolism
Organism: Thermovibrio ammonificans HB-1
10 reactions and 9 genes.
The model file names no subsystems; reactions are grouped by the subsystem or pathway that their identifiers have in BiGG, VMH, KEGG or MetaCyc, so a group may be only a fragment of its pathway.

1. N-Ribosylnicotinamide:orthophosphate ribosyltransferase, EC 2.4.2.1
   Phosphate + N-Ribosylnicotinamide <=> H+ + Nicotinamide + Ribose 1-phosphate  (cytosol)
   Genes: THEAM_RS03170

2. Nicotinamide amidohydrolase, EC 3.5.1.19, 3.5.1.4
   H2O + Nicotinamide => NH3 + Niacin  (cytosol)
   Genes: THEAM_RS04810

3. Nicotinate D-ribonucleoside:orthophosphate ribosyltransferase, EC 2.4.2.1
   Phosphate + Nicotinate D-ribonucleoside <=> H+ + Niacin + Ribose 1-phosphate  (cytosol)
   Genes: THEAM_RS03170

4. Nicotinate D-ribonucleotide:diphosphate phosphoribosyltransferase, EC 2.4.2.11
   PPi + Nicotinate ribonucleotide <=> PRPP + Niacin  (cytosol)
   Genes: THEAM_RS05995

5. Nicotinate-nucleotide:pyrophosphate phosphoribosyltransferase (carboxylating), EC 2.4.2.19
   H+ + PRPP + Quinolinate => CO2 + PPi + Nicotinate ribonucleotide  (cytosol)
   Genes: THEAM_RS06320

6. ATP:nicotinamide-nucleotide adenylyltransferase, EC 2.7.7.1, 2.7.7.18
   ATP + Nicotinate ribonucleotide <=> PPi + Deamido-NAD  (cytosol)
   Genes: THEAM_RS01055

7. deamido-NAD+:ammonia ligase (AMP-forming), EC 6.3.1.5, 6.3.5.1
   ATP + NH3 + Deamido-NAD => NAD + PPi + AMP + 2 H+  (cytosol)
   Genes: THEAM_RS03845

8. ATP:NAD+ 2'-phosphotransferase, EC 2.7.1.23
   ATP + NAD <=> NADP + ADP + H+  (cytosol)
   Genes: THEAM_RS00785

9. L-aspartate:oxygen oxidoreductase, EC 1.4.3.16
   O2 + L-Aspartate => H2O2 + H+ + Iminoaspartate  (cytosol)
   Genes: THEAM_RS03610

10. glycerone phosphate:iminosuccinate alkyltransferase (cyclizing), EC 2.5.1.72
   Glycerone-phosphate + Iminoaspartate => 2 H2O + Phosphate + Quinolinate  (cytosol)
   Genes: THEAM_RS00885